# De Novo Triacylglycerol Biosynthesis TG(20:2(11Z,14Z)/22:5(7Z,10Z,13Z,16Z,19Z)/18:3(9Z,12Z,15Z)) (SMP0034808, PW035710)

Organism: Homo sapiens
Category: Metabolite Pathway / Metabolic

## Description
A triglyceride (TG, triacylglycerol, TAG, or triacylglyceride) is an ester derived from glycerol and three fatty acids. Triglycerides are the main constituents of body fat in humans and other animals, as well as vegetable fat. They are also present in the blood to enable the bidirectional transference of adipose fat and blood glucose from the liver, and are a major component of human skin oils. (Wikipedia) De novo biosynthesis of triglycerides is also known as the phosphatidic acid pathway, and it is mainly associated with the liver and adipose tissue. All membrane-localized enzymes are coloured dark green in the image. First, dihydroxyacetone phosphate (or glycerone phosphate) from glycolysis is used by the cytosolic enzyme glycerol-3-phosphate dehydrogenase [NAD(+)] to synthesize sn-glycerol 3-phosphate. Second, the mitochondrial outer membrane enzyme glycerol-3-phosphate acyltransferase esterifies an acyl-group to the sn-1 position of sn-glycerol 3-phosphate to form 1-acyl-sn-glycerol 3-phosphate (lysophosphatidic acid or LPA). The next three steps are localized to the endoplasmic reticulum membrane. The enzyme 1-acyl-sn-glycerol-3-phosphate acyltransferase converts LPA into phosphatidic acid (1,2-diacyl-sn-glycerol 3-phosphate) by esterifying an acyl-group to the sn-2 position of the glycerol backbone. Next, magnesium-dependent phosphatidate phosphatase catalyzes the conversion of phosphatidic acid into diacylglycerol. Last, the enzyme diacylglycerol O-acyltransferase synthesizes triacylglycerol from diacylglycerol and a fatty acyl-CoA.

## Proteins
Glycerol-3-phosphate acyltransferase 1, mitochondrial (GPAM, Q9HCL2); Glycerol-3-phosphate dehydrogenase [NAD(+)], cytoplasmic (GPD1, P21695); 1-acyl-sn-glycerol-3-phosphate acyltransferase alpha (AGPAT1, Q99943); Diacylglycerol O-acyltransferase 1 (DGAT1, O75907); Phosphatidate phosphatase LPIN1 (LPIN1, Q14693)

## Metabolites
Clupanodonoyl-CoA; Coenzyme A; DG(20:2(11Z,14Z)/22:5(7Z,10Z,13Z,16Z,19Z)/0:0); Dihydroxyacetone phosphate; Eicosadienoyl-CoA; Glycerol 3-phosphate; Hydrogen Ion; LPA(20:2(11Z,14Z)/0:0); NAD; NADH; PA(20:2(11Z,14Z)/22:5(7Z,10Z,13Z,16Z,19Z)); Phosphate; TG(20:2(11Z,14Z)/22:5(7Z,10Z,13Z,16Z,19Z)/18:3(9Z,12Z,15Z)); Water; alpha-Linolenoyl-CoA

## Reactions
1. NADH + Dihydroxyacetone phosphate + Hydrogen Ion => NAD + Glycerol 3-phosphate; catalyst: Glycerol-3-phosphate dehydrogenase [NAD(+)], cytoplasmic (GPD1)
2. Eicosadienoyl-CoA + Glycerol 3-phosphate => Coenzyme A + LPA(20:2(11Z,14Z)/0:0); catalyst: Glycerol-3-phosphate acyltransferase 1, mitochondrial (GPAM)
3. Clupanodonoyl-CoA + LPA(20:2(11Z,14Z)/0:0) => Coenzyme A + PA(20:2(11Z,14Z)/22:5(7Z,10Z,13Z,16Z,19Z)); catalyst: 1-acyl-sn-glycerol-3-phosphate acyltransferase alpha (AGPAT1)
4. Water + PA(20:2(11Z,14Z)/22:5(7Z,10Z,13Z,16Z,19Z)) => DG(20:2(11Z,14Z)/22:5(7Z,10Z,13Z,16Z,19Z)/0:0) + Phosphate; catalyst: Phosphatidate phosphatase LPIN1 (LPIN1)
5. alpha-Linolenoyl-CoA + DG(20:2(11Z,14Z)/22:5(7Z,10Z,13Z,16Z,19Z)/0:0) => Coenzyme A + TG(20:2(11Z,14Z)/22:5(7Z,10Z,13Z,16Z,19Z)/18:3(9Z,12Z,15Z)); catalyst: Diacylglycerol O-acyltransferase 1 (DGAT1)

## Linked pathways
Glycolysis via Dihydroxyacetone phosphate

## References
PMID 18238778, PMID 21873652, PMID 16214399, PMID 8944226, PMID 24549054, PMID 7772607, PMID 14702039, PMID 17974005